1871015.0 (lanl/friendlyNets): Carbon fixation in photosynthetic organisms
Organism: Pseudoflavonifractor sp. Marseille-P3106
3 reactions and 4 genes.
The model file names no subsystems; reactions are grouped by the subsystem or pathway that their identifiers have in BiGG, VMH, KEGG or MetaCyc, so a group may be only a fragment of its pathway.

- Sedoheptulose 1,7-bisphosphate ⇌ D-Erythrose4-phosphate + Glycerone-phosphate in the cytosol. Sedoheptulose 1,7-bisphosphate D-glyceraldehyde-3-phosphate-lyase (EC 4.1.2.-, 4.1.2.13), encoded by MBU5434763.1.
- D-fructose-6-phosphate + Glyceraldehyde3-phosphate ⇌ D-Xylulose5-phosphate + D-Erythrose4-phosphate in the cytosol. D-Fructose 6-phosphate:D-glyceraldehyde-3-phosphate glycolaldehyde transferase (EC 2.2.1.1), encoded by MBU5434712.1 or MBU5434711.1.
- Phosphate + D-fructose-6-phosphate → H2O + Acetylphosphate + D-Erythrose4-phosphate in the cytosol. D-fructose-6-phosphate D-erythrose-4-phosphate-lyase (adding phosphate; acetyl-phosphate-forming) (EC 4.1.2.22), encoded by MBU5434265.1.